Primary bile acid biosynthesis in Lactobacillus kefiranofaciens subsp. kefiranofaciens DSM 5016 = JCM 6985
Subsystem of Lactobacillus kefiranofaciens subsp. kefiranofaciens DSM 5016 = JCM 6985 (Tjmoutinho/Lactobacillus), a genome-scale metabolic model of Lactobacillus kefiranofaciens subsp. kefiranofaciens DSM 5016 = JCM 6985. It holds 6 reactions and 2 genes.
The model file names no subsystems; reactions are grouped by the subsystem or pathway that their identifiers have in BiGG, VMH, KEGG or MetaCyc, so a group may be only a fragment of its pathway.

1. chenodeoxycholoyltaurine amidohydrolase (rxn02796_c), EC 3.5.1.24, 3.5.1.74
   H2O + Taurochenodeoxycholate <-> Taurine + Chenodiol  (cytosol)
   Genes: 1423827_._3_._peg_._2151

2. Taurocholate amidohydrolase (rxn02015_c), EC 3.5.1.24
   H2O + Taurocholate <-> Taurine + Cholate  (cytosol)
   Genes: 1423827_._3_._peg_._2151

3. Glycocholate amidohydrolase (rxn04068_c), EC 3.5.1.24
   H2O + Glycocholate <-> Glycine + Cholate  (cytosol)
   Genes: 1423827_._3_._peg_._2151

4. Glycochenodeoxycholate amidohydrolase (rxn02795_c), EC 3.5.1.24
   H2O + Glycochenodeoxycholate <-> Glycine + Chenodiol  (cytosol)
   Genes: 1423827_._3_._peg_._2151

5. 3alpha,7alpha,12alpha-trihydroxy-5beta-cholanoyl-CoA:propanoyl-CoA C-acyltransferase (rxn02639_c), EC 2.3.1.176
   Propionyl-CoA + Choloyl-CoA <-> CoA + 3alpha,7alpha,12alpha-Trihydroxy-5beta-24-oxocholestanoyl-CoA  (cytosol)
   Genes: 1423827_._3_._peg_._744

6. Propanoyl-CoA:acetyl-CoA C-acyltransferase (rxn14138_c), EC 2.3.1.176
   Propionyl-CoA + Chenodeoxycholoyl-CoA <-> CoA + 3alpha,7alpha-Dihydroxy-5beta-24-oxocholestanoyl-CoA  (cytosol)
   Genes: 1423827_._3_._peg_._744